Lactobacillus fructivorans KCTC 3543 = DSM 20203 (Tjmoutinho/Lactobacillus): Pantothenate and CoA biosynthesis
Organism: Fructilactobacillus fructivorans
10 reactions and 7 genes.
The model file names no subsystems; reactions are grouped by the subsystem or pathway that their identifiers have in BiGG, VMH, KEGG or MetaCyc, so a group may be only a fragment of its pathway.

reaction | equation | compartment | EC | gene rule | PMID
ATP:pantothenate 4'-phosphotransferase | ATP + PAN <-> ADP + H+ + 4-phosphopantothenate | cytosol | 2.7.1.33 | 941770_._4_._peg_._1204 or 941770_._4_._peg_._1204 | -
(R)-4'-Phosphopantothenate:L-cysteine ligase | CTP + L-Cysteine + 4-phosphopantothenate -> PPi + CMP + 2 H+ + (R)-4'-Phosphopantothenoyl-L-cysteine | cytosol | 6.3.2.5 | 941770_._4_._peg_._150 | -
ATP:pantothenate 4'-phosphotransferase | ATP + N-Pantothenoylcysteine <-> ADP + H+ + (R)-4'-Phosphopantothenoyl-L-cysteine | cytosol | 2.7.1.33 | 941770_._4_._peg_._1204 | -
N-[(R)-4'-Phosphopantothenoyl]-L-cysteine carboxy-lyase | H+ + (R)-4'-Phosphopantothenoyl-L-cysteine -> CO2 + Phosphopantetheine | cytosol | 4.1.1.36 | (941770_._4_._peg_._150 and 941770_._4_._peg_._150) or 941770_._4_._peg_._635 | -
ATP:pantetheine-4'-phosphate adenylyltransferase | ATP + Phosphopantetheine <-> PPi + Dephospho-CoA | cytosol | 2.7.7.3 | 941770_._4_._peg_._349 | -
ATP:dephospho-CoA 3'-phosphotransferase | ATP + Dephospho-CoA -> ADP + CoA + H+ | cytosol | 2.7.1.24 | 941770_._4_._peg_._97 | -
ATP:pantothenate 4'-phosphotransferase | ATP + Pantetheine <-> ADP + H+ + Phosphopantetheine | cytosol | 2.7.1.33, 2.7.1.34 | 941770_._4_._peg_._1204 | -
(R)-4'-Phosphopantothenate:L-cysteine ligase | ATP + L-Cysteine + 4-phosphopantothenate -> PPi + AMP + 2 H+ + (R)-4'-Phosphopantothenoyl-L-cysteine | cytosol | 6.3.2.5, 6.3.2.51 | 941770_._4_._peg_._150 | -
(R)-Pantoate:NADP+ 2-oxidoreductase | NADP + Pantoate <-> NADPH + H+ + 2-Dehydropantoate | cytosol | 1.1.1.169 | (941770_._4_._peg_._633 or 941770_._4_._peg_._634) or (941770_._4_._peg_._633 or 941770_._4_._peg_._634) | -
CoA:apo-[acyl-carrier-protein] pantetheinephosphotransferase | CoA + apo-ACP -> Adenosine 3-5-bisphosphate + ACP | cytosol | 2.7.8.-, 2.7.8.7 | - | -

Genes: 941770_._4_._peg_._150, 941770_._4_._peg_._97, 941770_._4_._peg_._349, 941770_._4_._peg_._1204, 941770_._4_._peg_._633, 941770_._4_._peg_._634, 941770_._4_._peg_._635